One subsystem of E. coli iJR904 (bioasp/meneco-pp), a genome-scale metabolic model of an organism or community that the file does not name: 7 reactions.
The model file names no subsystems; reactions are grouped by the subsystem or pathway that their identifiers have in BiGG, VMH, KEGG or MetaCyc, so a group may be only a fragment of its pathway.

1. L-alanine transaminase, EC 2.6.1.2
   2-Oxoglutarate + ala-L <=> Pyruvate + glu-L  (cytosol)

2. Aspartate transaminase, EC 2.6.1.1
   2-Oxoglutarate + asp-L <=> glu-L + Oxaloacetate  (cytosol)

3. L-asparaginase, EC 3.5.1.1, 3.5.1.38, 3.5.5.4
   asn-L + H2O => asp-L + Ammonium  (periplasm)

4. D-Amino acid dehydrogenase, EC 1.4.99.1
   ala-D + FAD + H2O => Pyruvate + FADH2 + Ammonium  (cytosol)

5. L-asparaginase, EC 3.5.1.1, 3.5.1.38, 3.5.5.4
   asn-L + H2O => asp-L + Ammonium  (cytosol)

6. Asparagine synthetase, EC 6.3.1.1, 6.3.5.4
   asp-L + ATP C10H12N5O13P3 + Ammonium => H+ + Diphosphate + asn-L + AMP C10H12N5O7P  (cytosol)

7. L-aspartase, EC 4.3.1.1
   asp-L => Ammonium + Fumarate  (cytosol)

Subsystem: Alanine and Aspartate Metabolism